# Cardiolipin Biosynthesis CL(18:1(9Z)/16:0/18:0/18:2(9Z,12Z)) (SMP0214088)

Organism: Homo sapiens
Category: Metabolite Pathway / Metabolic

## Description
Cardiolipin (CL) is an important component of the inner mitochondrial membrane where it constitutes about 20% of the total lipid composition. It is essential for the optimal function of numerous enzymes that are involved in mitochondrial energy metabolism (Wikipedia). Cardiolipin biosynthesis occurs mainly in the mitochondria, but there also exists an alternative synthesis route for CDP-diacylglycerol that takes place in the endoplasmic reticulum. This second route may supplement this pathway. All membrane-localized enzymes are coloured dark green in the image. First, dihydroxyacetone phosphate (or glycerone phosphate) from glycolysis is used by the cytosolic enzyme glycerol-3-phosphate dehydrogenase [NAD(+)] to synthesize sn-glycerol 3-phosphate. Second, the mitochondrial outer membrane enzyme glycerol-3-phosphate acyltransferase esterifies an acyl-group to the sn-1 position of sn-glycerol 3-phosphate to form 1-acyl-sn-glycerol 3-phosphate (lysophosphatidic acid or LPA). Third, the enzyme 1-acyl-sn-glycerol-3-phosphate acyltransferase converts LPA into phosphatidic acid (PA or 1,2-diacyl-sn-glycerol 3-phosphate) by esterifying an acyl-group to the sn-2 position of the glycerol backbone. PA is then transferred to the inner mitochondrial membrane to continue cardiolipin synthesis. Fourth, magnesium-dependent phosphatidate cytidylyltransferase catalyzes the conversion of PA into CDP-diacylglycerol. Fifth, CDP-diacylglycerol--glycerol-3-phosphate 3-phosphatidyltransferase synthesizes phosphatidylglycerophosphate (PGP). Sixth, phosphatidylglycerophosphatase and protein-tyrosine phosphatase dephosphorylates PGP to form phosphatidylglycerol (PG). Last, cardiolipin synthase catalyzes the synthesis of cardiolipin by transferring a phosphatidyl group from a second CDP-diacylglycerol to PG. It requires a divalent metal cation cofactor.

## Reactions among these elements
1. Cytidine triphosphate + PA(18:1(9Z)/16:0) => Pyrophosphate + CDP-DG(18:1(9Z)/16:0); catalysed by Phosphatidate cytidylyltransferase 2 (CDS2)
2. Dihydroxyacetone phosphate + NADH => Glycerol 3-phosphate + NAD; catalysed by Glycerol-3-phosphate dehydrogenase [NAD(+)], cytoplasmic (GPD1)
3. CDP-DG(18:1(9Z)/16:0) + Glycerol 3-phosphate => PGP(18:1(9Z)/16:0) + Cytidine monophosphate; catalysed by CDP-diacylglycerol--glycerol-3-phosphate 3-phosphatidyltransferase, mitochondrial (PGS1)
4. Oleoyl-CoA + Glycerol 3-phosphate => Coenzyme A + LysoPA(18:1(9Z)/0:0); catalysed by Glycerol-3-phosphate acyltransferase (GPAM), glycerol-3-phosphate acyltransferase

## Proteins
Glycerol-3-phosphate dehydrogenase [NAD(+)], cytoplasmic (GPD1, P21695); 1-Acyl-sn-glycerol-3-phosphate acyltransferase epsilon (AGPAT5, Q9NUQ2); Phosphatidate cytidylyltransferase 2 (CDS2, O95674); CDP-diacylglycerol--glycerol-3-phosphate 3-phosphatidyltransferase, mitochondrial (PGS1, Q32NB8); Phosphatidylglycerophosphatase and protein-tyrosine phosphatase 1 (PTPMT1, Q8WUK0); Cardiolipin synthase (CRLS1, Q9UJA2); Glycerol-3-phosphate acyltransferase

## Genes in the diagram
GPAM

## Metabolites
CDP-DG(18:0/18:2(9Z,12Z)); CDP-DG(18:1(9Z)/16:0); Coenzyme A; Cytidine monophosphate; Cytidine triphosphate; Dihydroxyacetone phosphate; Glycerol 3-phosphate; Hydrogen Ion; LysoPA(18:1(9Z)/0:0); NAD; NADH; Oleoyl-CoA; PA(18:1(9Z)/16:0); PG(16:0/16:0); PGP(18:1(9Z)/16:0); Phosphate; Pyrophosphate; Water

## References
PMID 16678169, PMID 21173190, PMID 22409430, PMID 18238778, PMID 16460752, PMID 24549054, PMID 7772607, PMID 14702039, PMID 17974005